A KEGG organism pathway
Organism: Caulobacter flavus (Prokaryotes > Bacteria > Alphaproteobacteria > Caulobacter)
Projected from a reference pathway through KEGG orthologs, so not all of it need apply to this organism.

## Reaction sequence 1 (genes listed for only part of it)
1) Sulfate => Adenylyl sulfate. ATP + Sulfate <=> Diphosphate + Adenylyl sulfate (R00529, EC 2.7.7.4). Catalysed by sulfate adenylyltransferase subunit 2: C1707_24575.
2) Adenylyl sulfate => 3'-Phosphoadenylyl sulfate. Reaction R00509. No gene is listed for this step.
3) 3'-Phosphoadenylyl sulfate => Sulfite. Thioredoxin + 3'-Phosphoadenylyl sulfate <=> Thioredoxin disulfide + Sulfite + Adenosine 3',5'-bisphosphate (R02021, EC 1.8.4.8). Catalysed by phosphoadenosine phosphosulfate reductase: C1707_19695.
4) Sulfite => Hydrogen sulfide. Hydrogen sulfide + 3 NADP+ + 3 H2O <=> Sulfite + 3 NADPH + 3 H+ (R00858, EC 1.8.1.2). Catalysed by sulfite reductase (NADPH) flavoprotein alpha-component: C1707_01210; sulfite reductase (NADPH) hemoprotein beta-component: C1707_19705.

## Further reactions
* Thiosulfate => Sulfate. Thiosulfate + 5 H2O + 8 Ferricytochrome c <=> 2 Sulfate + 8 Ferrocytochrome c + 10 H+ (R10151). Catalysed by L-cysteine S-thiosulfotransferase: C1707_15265.
* Hydrogen sulfide => L-Cysteine. O-Acetyl-L-serine + Hydrogen sulfide <=> L-Cysteine + Acetate (R00897, EC 2.5.1.47). Catalysed by cysteine synthase: cysK (C1707_04425), C1707_16800.

Name of this pathway: Sulfur cycle - Caulobacter flavus
KEGG pathway cfh01320
Class: Pathway map

## Modules complete in this genome
* Cysteine biosynthesis, serine => cysteine (M00021)
